Atrazine degradation in Lactobacillus crispatus
Subsystem of Lactobacillus crispatus strain VMC2 (Tjmoutinho/Lactobacillus), a genome-scale metabolic model of Lactobacillus crispatus. It holds 4 reactions and 3 genes.
The model file names no subsystems; reactions are grouped by the subsystem or pathway that their identifiers have in BiGG, VMH, KEGG or MetaCyc, so a group may be only a fragment of its pathway.

1. rxn04779 (rxn04779_c), EC 3.5.4.-
   H2O + H+ + Cyromazine ⇌ NH3 + N-Cyclopropylammeline  (cytosol)
   Genes: 47770__SBML_DOT#SBML_DOT__peg_._1361

2. rxn04780 (rxn04780_c), EC 3.5.4.-
   H2O + H+ + N-Cyclopropylammeline ⇌ NH3 + N-Cyclopropylammelide  (cytosol)
   Genes: 47770__SBML_DOT#SBML_DOT__peg_._1361

3. rxn04781 (rxn04781_c), EC 3.5.4.-
   H2O + H+ + N-Cyclopropylammelide ⇌ Cyanuric acid + Cyclopropylamine  (cytosol)
   Genes: 47770__SBML_DOT#SBML_DOT__peg_._1361

4. biuret amidohydrolase (rxn03849_c), EC 3.5.1.84
   H2O + Biuret ⇌ NH3 + Allophanate  (cytosol)
   Genes: 47770__SBML_DOT#SBML_DOT__peg_._1663 or 47770__SBML_DOT#SBML_DOT__peg_._2202

Genes: 47770__SBML_DOT#SBML_DOT__peg_._1361, 47770__SBML_DOT#SBML_DOT__peg_._1663, 47770__SBML_DOT#SBML_DOT__peg_._2202